One subsystem of EMBL GEMs Salmonella enterica subsp enterica serovar Typhimurium str LT2, a genome-scale metabolic model of Salmonella enterica subsp enterica serovar Typhimurium str LT2: 22 reactions and 28 genes.
The model file names no subsystems; reactions are grouped by the subsystem or pathway that their identifiers have in BiGG, VMH, KEGG or MetaCyc, so a group may be only a fragment of its pathway.

1. 3-deoxy-D-arabino-heptulosonate 7-phosphate synthetase, EC 2.5.1.54
   D-Erythrose 4-phosphate + H2O + Phosphoenolpyruvate → 2-Dehydro-3-deoxy-D-arabino-heptonate 7-phosphate + Phosphate  (cytosol)
   Genes: NP_459740.1 or NP_460313.1 or NP_461600.1

2. 3-dehydroquinate synthase, EC 4.2.3.4
   2-Dehydro-3-deoxy-D-arabino-heptonate 7-phosphate → 3-Dehydroquinate + Phosphate  (cytosol)
   Genes: NP_462389.1

3. 3-dehydroquinate dehydratase, irreversible, EC 4.2.1.10
   3-Dehydroquinate → 3-Dehydroshikimate + H2O  (cytosol)
   Genes: NP_460324.1

4. Shikimate dehydrogenase, EC 1.1.1.282
   3-Dehydroshikimate + H+ + NADPH ⇌ NADP+ + Shikimate  (cytosol)
   Genes: NP_460325.1 or NP_462305.1 or NP_462758.1

5. Shikimate kinase, EC 2.7.1.71
   ATP + Shikimate → ADP + H+ + Shikimate 5-phosphate  (cytosol)
   Genes: NP_459383.1 or NP_462390.1

6. 3-phosphoshikimate 1-carboxyvinyltransferase, EC 2.5.1.19
   Phosphoenolpyruvate + Shikimate 5-phosphate ⇌ 5-O-(1-Carboxyvinyl)-3-phosphoshikimate + Phosphate  (cytosol)
   Genes: NP_459953.1

7. Chorismate synthase, EC 4.2.3.5
   5-O-(1-Carboxyvinyl)-3-phosphoshikimate → Chorismate + Phosphate  (cytosol)
   Genes: NP_461326.1

8. Anthranilate synthase, EC 4.1.3.27
   Chorismate + L-Glutamine → Anthranilate + L-Glutamate + H+ + Pyruvate  (cytosol)
   Genes: NP_460682.1 and NP_460683.1

9. Anthranilate phosphoribosyltransferase, EC 2.4.2.18
   Anthranilate + 5-Phospho-alpha-D-ribose 1-diphosphate → Diphosphate + N-(5-Phospho-D-ribosyl)anthranilate  (cytosol)
   Genes: NP_459800.1 or NP_460683.1

10. Phosphoribosylanthranilate isomerase (irreversible), EC 5.3.1.24
   N-(5-Phospho-D-ribosyl)anthranilate → 1-(2-Carboxyphenylamino)-1-deoxy-D-ribulose 5-phosphate  (cytosol)
   Genes: NP_460684.1

11. Indole-3-glycerol-phosphate synthase, EC 4.1.1.48
   1-(2-Carboxyphenylamino)-1-deoxy-D-ribulose 5-phosphate + H+ → C'-(3-Indolyl)-glycerol 3-phosphate + CO2 + H2O  (cytosol)
   Genes: NP_460684.1

12. Tryptophan synthase (indoleglycerol phosphate), EC 4.2.1.20
   C'-(3-Indolyl)-glycerol 3-phosphate + L-Serine → Glyceraldehyde 3-phosphate + H2O + L-Tryptophan  (cytosol)
   Genes: NP_460685.1 and NP_460686.1

13. Tryptophan synthase (indoleglycerol phosphate), EC 4.2.1.20
   C'-(3-Indolyl)-glycerol 3-phosphate → Glyceraldehyde 3-phosphate + Indole  (cytosol)
   Genes: NP_460685.1 and NP_460686.1

14. Tryptophan synthase (indole), EC 4.2.1.20
   Indole + L-Serine → H2O + L-Tryptophan  (cytosol)
   Genes: NP_460685.1 and NP_460686.1

15. Phenylalanine transaminase, EC 2.6.1.9
   2-Oxoglutarate + L-Phenylalanine ⇌ L-Glutamate + Phenylpyruvate  (cytosol)
   Genes: NP_459595.1 or NP_459973.1 or NP_460557.1 or NP_462794.1 or NP_463113.1

16. Tyrosine transaminase, EC 2.6.1.1, 2.6.1.5, 2.6.1.57
   2-Oxoglutarate + L-Tyrosine ⇌ 3-(4-Hydroxyphenyl)pyruvate + L-Glutamate  (cytosol)
   Genes: NP_459595.1 or NP_459973.1 or NP_460557.1 or NP_463113.1

17. Chorismate mutase, EC 5.4.99.5
   Chorismate → Prephenate  (cytosol)
   Genes: NP_460235.1 or NP_461597.1 or NP_461599.1

18. Prephenate dehydrogenase, EC 1.3.1.12
   NAD+ + Prephenate → 3-(4-Hydroxyphenyl)pyruvate + CO2 + NADH  (cytosol)
   Genes: NP_461599.1

19. Prephenate dehydratase, EC 4.2.1.91
   H+ + Prephenate → CO2 + H2O + Phenylpyruvate  (cytosol)
   Genes: NP_461597.1

20. Quinate dehydrogenase, EC 1.1.1.282
   NAD+ + Quinate ⇌ 3-Dehydroquinate + 2 H+ + NADH  (cytosol)
   Genes: NP_460325.1

21. Indole 3 pyruvate decarboxylase, EC 4.1.1.74
   H+ + Indolepyruvate ⇌ CO2 + Indole 3 acetaldehyde  (cytosol)
   Genes: NP_461346.1

22. Phospho-L-tyrosine phosphatase (periplasmic)
   H2O + Phosphotyrosine → Phosphate + L-Tyrosine  (periplasm)
   Genes: NP_463114.1

Genes: NP_459800.1, NP_460683.1, NP_460682.1, NP_460235.1, NP_461597.1, NP_461599.1, NP_461326.1, NP_459740.1, NP_460313.1, NP_461600.1, NP_462389.1, NP_460324.1, NP_460684.1, NP_461346.1, NP_459595.1, NP_459973.1, NP_460557.1, NP_462794.1, NP_463113.1, NP_459953.1, NP_460325.1, NP_462305.1, NP_462758.1, NP_459383.1, NP_462390.1, NP_460685.1, NP_460686.1, NP_463114.1

Subsystem: Tyrosine, Tryptophan, and Phenylalanine Metabolism